Pathway: Metabolic pathways - Erythrobacter sp. THAF29 (part 7 of 7)
KEGG pathway erf01100
Organism: Erythrobacter sp. THAF29 (Prokaryotes > Bacteria > Alphaproteobacteria > Erythrobacter)
Projected from a reference pathway through KEGG orthologs, so not all of it need apply to this organism.

## Further reactions
N-Carbamoylputrescine <=> Putrescine. N-Carbamoylputrescine + H2O <=> Putrescine + CO2 + Ammonia (R01152, EC 3.5.1.53). Catalysed by N-carbamoylputrescine amidase: FIU90_04280.
Agmatine <=> N1-[(S)-3-amino-3-carboxypropyl]agmatine. N1-[(S)-3-amino-3-carboxypropyl]agmatine + NADP+ + H2O <=> Agmatine + L-Aspartate 4-semialdehyde + NADPH + H+ (R13291, EC 1.5.1.55). Catalysed by carboxyaminopropylagmatine dehydrogenase: FIU90_08690.
N1-[(S)-3-amino-3-carboxypropyl]agmatine <=> N1-(3-Aminopropyl)agmatine. N1-[(S)-3-amino-3-carboxypropyl]agmatine <=> N1-(3-Aminopropyl)agmatine + CO2 (R13284, EC 4.1.1.127). Catalysed by carboxyaminopropylagmatine decarboxylase: nspC (FIU90_08695).
5-Hydroxy-L-tryptophan <=> 5-Hydroxy-N-formylkynurenine. 5-Hydroxy-L-tryptophan + Oxygen <=> 5-Hydroxy-N-formylkynurenine (R02702, EC 1.13.11.52). Catalysed by indoleamine 2,3-dioxygenase: FIU90_10105.
5-Hydroxy-N-formylkynurenine <=> 5-Hydroxykynurenine. 5-Hydroxy-N-formylkynurenine + H2O <=> 5-Hydroxykynurenine + Formate (R04911, EC 3.5.1.9). Catalysed by arylformamidase: kynB1.
3,4-Dihydroxymandelaldehyde <=> 3,4-Dihydroxyphenylethyleneglycol. 3,4-Dihydroxyphenylethyleneglycol + NAD+ <=> 3,4-Dihydroxymandelaldehyde + NADH + H+ (R04880, EC 1.1.1.1). Catalysed by S-(hydroxymethyl)glutathione dehydrogenase / alcohol dehydrogenase: flhA2, FIU90_14605.
N-Methylhydantoin <=> N-Carbamoylsarcosine. ATP + N-Methylhydantoin + 2 H2O <=> ADP + Orthophosphate + N-Carbamoylsarcosine (R03187, EC 3.5.2.14). Catalysed by N-methylhydantoinase A: apc3 (FIU90_14340); N-methylhydantoinase B: apc2 (FIU90_14335).
L-Glutamate 5-semialdehyde <=> L-Glutamate. L-Glutamate 5-semialdehyde + NAD+ + H2O <=> L-Glutamate + NADH + H+ (R00245, EC 1.2.1.88). Catalysed by RHH-type transcriptional regulator, proline utilization regulon repressor / proline dehydrogenase / delta 1-pyrroline-5-carboxylate dehydrogenase: putA.
3'-Phosphoadenylyl sulfate <=> Adenylyl sulfate. 3'-Phosphoadenylyl sulfate + H2O <=> Adenylyl sulfate + Orthophosphate (R00508, EC 3.1.3.7). Catalysed by 3'(2'), 5'-bisphosphate nucleotidase: cysQ (FIU90_01490).
Raffinose <=> Sucrose. Raffinose + H2O <=> D-Galactose + Sucrose (R01103, EC 3.2.1.22). Catalysed by alpha-galactosidase: rafA (FIU90_13445).
Melibiose <=> D-Glucose. Melibiose + H2O <=> D-Galactose + D-Glucose (R01101, EC 3.2.1.22). Catalysed by alpha-galactosidase: rafA.
D-Gal alpha 1->6D-Gal alpha 1->6D-Glucose <=> D-Galactose. D-Gal alpha 1->6D-Gal alpha 1->6D-Glucose + H2O <=> D-Galactose + Melibiose (R05549, EC 3.2.1.22). Catalysed by alpha-galactosidase: rafA.
Raffinose <=> Stachyose. Stachyose + H2O <=> Raffinose + D-Galactose (R03634, EC 3.2.1.22). Catalysed by alpha-galactosidase: rafA.
sn-Glycerol 3-phosphate <=> Glycerone phosphate. sn-Glycerol 3-phosphate + NAD+ <=> Glycerone phosphate + NADH + H+ (R00842, EC 1.1.1.94). Catalysed by glycerol-3-phosphate dehydrogenase (NAD(P)+): gpsA (FIU90_12995).
sn-Glycerol 3-phosphate <=> Glycerone phosphate. sn-Glycerol 3-phosphate + NADP+ <=> Glycerone phosphate + NADPH + H+ (R00844, EC 1.1.1.94). Catalysed by glycerol-3-phosphate dehydrogenase (NAD(P)+): gpsA.
sn-Glycerol 3-phosphate <=> Glycerol. ATP + Glycerol <=> ADP + sn-Glycerol 3-phosphate (R00847, EC 2.7.1.30). Catalysed by glycerol kinase: glpK (FIU90_04995).
sn-Glycerol 3-phosphate <=> Glycerone phosphate. sn-Glycerol 3-phosphate + FAD <=> Glycerone phosphate + FADH2 (R00848, EC 1.1.5.3). Catalysed by glycerol-3-phosphate dehydrogenase: glpD (FIU90_13450).
sn-Glycerol 3-phosphate <=> 1-Acyl-sn-glycerol 3-phosphate. Acyl phosphate + sn-Glycerol 3-phosphate <=> 1-Acyl-sn-glycerol 3-phosphate + Orthophosphate (R12241, EC 2.3.1.275). Catalysed by acyl phosphate:glycerol-3-phosphate acyltransferase: plsY (FIU90_08745).
Lactosylceramide <=> Globotriaosylceramide. H2O + Globotriaosylceramide <=> D-Galactose + Lactosylceramide (R05961, EC 3.2.1.22). Catalysed by alpha-galactosidase: rafA.
4-Deoxy-L-threo-hex-4-enopyranuronate <=> 5-Dehydro-4-deoxy-D-glucuronate (R13196, EC 4.2.99.25). Catalysed by unsaturated pyranuronate lyase: FIU90_09075.
CDP-diacylglycerol <=> Phosphatidylglycerophosphate. CDP-diacylglycerol + sn-Glycerol 3-phosphate <=> CMP + Phosphatidylglycerophosphate (R01801, EC 2.7.8.5). Catalysed by CDP-diacylglycerol---glycerol-3-phosphate 3-phosphatidyltransferase: FIU90_05805, pgsA (FIU90_07990).
Cardiolipin <=> Phosphatidylglycerol. 2 Phosphatidylglycerol <=> Cardiolipin + Glycerol (R07390, EC 2.7.8.-). Catalysed by cardiolipin synthase A/B: clsA (FIU90_00185).
D-Glucose 6-phosphate <=> D-Glucose. ATP + D-Glucose <=> ADP + D-Glucose 6-phosphate (R00299, EC 2.7.1.2). Catalysed by glucokinase: glk.
D-Glucose 6-phosphate <=> D-Fructose 6-phosphate (R00771, EC 5.3.1.9). Catalysed by glucose-6-phosphate isomerase: pgi.
Glutathione <=> Cys-Gly. Glutathione + H2O <=> Cys-Gly + L-Glutamate (R00494, EC 3.4.19.13). Catalysed by gamma-glutamyltranspeptidase / glutathione hydrolase: ggt (FIU90_02515).
Cys-Gly <=> Glycine + L-Cysteine. Cys-Gly + H2O <=> L-Cysteine + Glycine (R00899, EC 3.4.11.1, 3.4.11.2). Catalysed by leucyl aminopeptidase: pepB (FIU90_05790), pepA (FIU90_12735); aminopeptidase N: pepN (FIU90_01530).
Glutathione <=> (5-L-Glutamyl)-L-amino acid. Glutathione + L-Amino acid <=> Cys-Gly + (5-L-Glutamyl)-L-amino acid (R01262, EC 2.3.2.2). Catalysed by gamma-glutamyltranspeptidase / glutathione hydrolase: ggt.
Glutathione <=> R-S-Glutathione. RX + Glutathione <=> Halide + R-S-Glutathione (R03522, EC 2.5.1.18). Catalysed by glutathione S-transferase: yfcF (FIU90_00065), yfcG (FIU90_02165), yibF1 (FIU90_03855), yibF2 (FIU90_04195), gstB1 (FIU90_06760), gstB2 (FIU90_11025), FIU90_11245, gst (FIU90_11290), FIU90_12235, gstB3 (FIU90_12555).
R-S-Glutathione <=> R-S-Cysteinylglycine. R-S-Glutathione + H2O <=> R-S-Cysteinylglycine + L-Glutamate (R03916, EC 2.3.2.2). Catalysed by gamma-glutamyltranspeptidase / glutathione hydrolase: ggt.
R-S-Cysteinylglycine <=> S-Substituted L-cysteine. R-S-Cysteinylglycine + H2O <=> S-Substituted L-cysteine + Glycine (R04951, EC 3.4.11.1, 3.4.11.2). Catalysed by leucyl aminopeptidase: pepB, pepA; aminopeptidase N: pepN.
Glutathione disulfide <=> Glutathione. 2 Glutathione + NADP+ <=> Glutathione disulfide + NADPH + H+ (R00115, EC 1.8.1.7). Catalysed by glutathione reductase (NADPH): garB (FIU90_08815).
Glutathione disulfide <=> Glutathione. Hydrogen peroxide + 2 Glutathione <=> Glutathione disulfide + 2 H2O (R00274, EC 1.11.1.9). Catalysed by glutathione peroxidase: FIU90_10955.
Glutathione disulfide <=> Glutathione. 2 Glutathione + ROOH <=> Glutathione disulfide + H2O + ROH (R12578, EC 1.11.1.27). Catalysed by glutaredoxin/glutathione-dependent peroxiredoxin: garA (FIU90_08970).
Nitroalkane <=> Nitrite. Ethylnitronate + Oxygen + Reduced FMN <=> Acetaldehyde + Nitrite + FMN + H2O (R00025, EC 1.13.12.16). Catalysed by nitronate monooxygenase: FIU90_09450.
Peptide <=> L-Proline. Peptide + H2O <=> L-Proline + Peptide (R00135, EC 3.4.11.5). Catalysed by proline iminopeptidase: pip (FIU90_10500).
4-Hydroxy-2-oxoglutarate <=> Glyoxylate. 4-Hydroxy-2-oxoglutarate <=> Pyruvate + Glyoxylate (R00470, EC 4.1.3.42). Catalysed by 2-dehydro-3-deoxyphosphogluconate aldolase / (4S)-4-hydroxy-2-oxoglutarate aldolase: eda.
L-Asparagine <=> L-Aspartate. L-Asparagine + H2O <=> L-Aspartate + Ammonia (R00485, EC 3.5.1.1). Catalysed by L-asparaginase: ansA (FIU90_06160); L-asparaginase / beta-aspartyl-peptidase: iaaA (FIU90_15325).
Nitrile <=> Ammonia. Nitrile + 2 H2O <=> Carboxylate + Ammonia (R00540, EC 3.5.5.1). Catalysed by nitrilase: FIU90_11410.
L-Asparagine <=> L-Aspartate. ATP + L-Aspartate + L-Glutamine + H2O <=> AMP + Diphosphate + L-Asparagine + L-Glutamate (R00578, EC 6.3.5.4). Catalysed by asparagine synthase (glutamine-hydrolysing): asnB (FIU90_10785), asnO1 (FIU90_12110), asnO2 (FIU90_13070), asnO3 (FIU90_13235).
ITP <=> IMP. ITP + H2O <=> IMP + Diphosphate (R00720, EC 3.6.1.66). Catalysed by XTP/dITP diphosphohydrolase: FIU90_10080; nucleoside triphosphate diphosphatase: mazG.
ITP <=> IDP. ATP + IDP <=> ADP + ITP (R00722, EC 2.7.4.6). Catalysed by nucleoside-diphosphate kinase: ndk.
Ethanol <=> Acetaldehyde. Ethanol + NAD+ <=> Acetaldehyde + NADH + H+ (R00754, EC 1.1.1.1). Catalysed by S-(hydroxymethyl)glutathione dehydrogenase / alcohol dehydrogenase: flhA2, FIU90_14605.
Dolichyl phosphate D-mannose <=> GDP-mannose + Dolichyl phosphate. GDP-mannose + Dolichyl phosphate <=> GDP + Dolichyl phosphate D-mannose (R01009, EC 2.4.1.83). Catalysed by dolichol-phosphate mannosyltransferase: FIU90_12170.
ADP-ribose <=> D-Ribose 5-phosphate. ADP-ribose + H2O <=> AMP + D-Ribose 5-phosphate (R01054, EC 3.6.1.13, 3.6.1.-). Catalysed by ADP-ribose diphosphatase: nudF (FIU90_12815).
O-Acetyl-L-homoserine <=> L-Homocysteine. O-Acetyl-L-homoserine + Hydrogen sulfide <=> L-Homocysteine + Acetate (R01287, EC 2.5.1.49). Catalysed by O-acetylhomoserine (thiol)-lyase: mdeA1.
Acyl-[acyl-carrier protein] <=> trans-2,3-Dehydroacyl-[acyl-carrier protein]. Acyl-[acyl-carrier protein] + NADP+ <=> trans-2,3-Dehydroacyl-[acyl-carrier protein] + NADPH + H+ (R01404, EC 1.3.1.10). Catalysed by enoyl-[acyl-carrier protein] reductase I: fabI.
D-Xylose <=> D-Xylonolactone. D-Xylose + NAD+ <=> D-Xylonolactone + NADH + H+ (R01429, EC 1.1.1.175). Catalysed by D-xylose 1-dehydrogenase: tsaC1 (FIU90_14245).
D-Xylonolactone <=> D-Xylonate. D-Xylonolactone + H2O <=> D-Xylonate (R02427, EC 3.1.1.110). Catalysed by xylono-1,5-lactonase: araB (FIU90_14250).
D-Xylonate <=> 2-Dehydro-3-deoxy-D-xylonate. D-Xylonate <=> 2-Dehydro-3-deoxy-D-xylonate + H2O (R02429, EC 4.2.1.82). Catalysed by xylonate dehydratase: araC (FIU90_14255).
Cob(I)alamin <=> Cobamide coenzyme. ATP + Cob(I)alamin <=> Triphosphate + Cobamide coenzyme (R01492, EC 2.5.1.17). Catalysed by cob(I)alamin adenosyltransferase: FIU90_01030.
Deoxycytidine <=> dCMP. dCMP + H2O <=> Deoxycytidine + Orthophosphate (R01664, EC 3.1.3.5). Catalysed by 5'/3'-nucleotidase: surE.
Pyridoxal <=> Pyridoxamine. Pyridoxamine + H2O + Oxygen <=> Pyridoxal + Ammonia + Hydrogen peroxide (R01710, EC 1.4.3.5). Catalysed by pyridoxamine 5'-phosphate oxidase: pdxH, FIU90_07145.
Pyridoxal <=> Pyridoxine. Pyridoxine + Oxygen <=> Pyridoxal + Hydrogen peroxide (R01711, EC 1.4.3.5). Catalysed by pyridoxamine 5'-phosphate oxidase: pdxH, FIU90_07145.
(R)-S-Lactoylglutathione <=> (R)-Lactate. (R)-S-Lactoylglutathione + H2O <=> Glutathione + (R)-Lactate (R01736, EC 3.1.2.6). Catalysed by hydroxyacylglutathione hydrolase: blh2 (FIU90_08485), gloB2 (FIU90_11465), FIU90_12485.
O-Acetyl-L-homoserine <=> L-Homoserine. Acetyl-CoA + L-Homoserine <=> CoA + O-Acetyl-L-homoserine (R01776, EC 2.3.1.31). Catalysed by homoserine O-acetyltransferase/O-succinyltransferase: metX.
O-Acetyl-L-homoserine <=> L-Homocysteine. O-Acetyl-L-homoserine + Thiosulfate + Thioredoxin + H+ <=> L-Homocysteine + Sulfite + Thioredoxin disulfide + Acetate (R02026). Catalysed by O-acetylhomoserine (thiol)-lyase: mdeA1.
Nicotinamide-beta-riboside <=> Nicotinamide D-ribonucleotide. Nicotinamide D-ribonucleotide + H2O <=> Nicotinamide-beta-riboside + Orthophosphate (R02323, EC 3.1.3.5). Catalysed by 5'/3'-nucleotidase: surE.
Nicotinamide D-ribonucleotide <=> NAD+. NAD+ + H2O <=> AMP + Nicotinamide D-ribonucleotide (R00103, EC 3.6.1.22, 3.6.1.9). Catalysed by NAD+ diphosphatase: nudC; nucleoside triphosphate diphosphatase: mazG.
Nicotinamide D-ribonucleotide <=> NAD+. ATP + Nicotinamide D-ribonucleotide <=> Diphosphate + NAD+ (R00137, EC 2.7.7.1, 2.7.7.18). Catalysed by nicotinate-nucleotide adenylyltransferase: nadD; bifunctional NMN adenylyltransferase/nudix hydrolase: FIU90_01470.
Nicotinamide D-ribonucleotide <=> Nicotinamide. Nicotinamide D-ribonucleotide + Diphosphate <=> Nicotinamide + 5-Phospho-alpha-D-ribose 1-diphosphate (R01271, EC 2.4.2.12). Catalysed by nicotinamide phosphoribosyltransferase: FIU90_01465.
Nicotinamide D-ribonucleotide <=> Nicotinate D-ribonucleotide. Nicotinamide D-ribonucleotide + H2O <=> Nicotinate D-ribonucleotide + Ammonia (R02322, EC 3.5.1.42). Catalysed by nicotinamide-nucleotide amidase: pncC (FIU90_10330), cinA (FIU90_11150).
Deoxycytidine <=> Deoxyuridine. Deoxycytidine + H2O <=> Deoxyuridine + Ammonia (R02485, EC 3.5.4.5). Catalysed by cytidine deaminase: cdd.
Deoxyuridine <=> dUMP. ATP + Deoxyuridine <=> ADP + dUMP (R02099, EC 2.7.1.21). Catalysed by thymidine kinase: tdk.
Deoxyuridine <=> dUMP. dUMP + H2O <=> Deoxyuridine + Orthophosphate (R02102, EC 3.1.3.5). Catalysed by 5'/3'-nucleotidase: surE.
(R)-S-Lactoylglutathione <=> Methylglyoxal. (R)-S-Lactoylglutathione <=> Glutathione + Methylglyoxal (R02530, EC 4.4.1.5). Catalysed by lactoylglutathione lyase: gloA (FIU90_05400).
beta-D-Fructose 6-phosphate <=> alpha-D-Glucose 6-phosphate. alpha-D-Glucose 6-phosphate <=> beta-D-Fructose 6-phosphate (R02740, EC 5.3.1.9). Catalysed by glucose-6-phosphate isomerase: pgi.
3-Oxoacyl-[acyl-carrier protein] <=> (3R)-3-Hydroxyacyl-[acyl-carrier protein]. (3R)-3-Hydroxyacyl-[acyl-carrier protein] + NADP+ <=> 3-Oxoacyl-[acyl-carrier protein] + NADPH + H+ (R02767, EC 1.1.1.100). Catalysed by 3-oxoacyl-[acyl-carrier protein] reductase: fabG5, fabG6, fabG7, fabG8, gno3.
(3R)-3-Hydroxyacyl-[acyl-carrier protein] <=> trans-2,3-Dehydroacyl-[acyl-carrier protein]. (3R)-3-Hydroxyacyl-[acyl-carrier protein] <=> trans-2,3-Dehydroacyl-[acyl-carrier protein] + H2O (R10208, EC 4.2.1.59). Catalysed by 3-hydroxyacyl-[acyl-carrier protein] dehydratase / trans-2-decenoyl-[acyl-carrier protein] isomerase: fabA; 3-hydroxyacyl-[acyl-carrier-protein] dehydratase: fabZ.
UDP-N-acetylmuramoyl-L-alanine <=> UDP-N-acetylmuramoyl-L-alanyl-D-glutamate. ATP + UDP-N-acetylmuramoyl-L-alanine + D-Glutamate <=> ADP + Orthophosphate + UDP-N-acetylmuramoyl-L-alanyl-D-glutamate (R02783, EC 6.3.2.9). Catalysed by UDP-N-acetylmuramoylalanine--D-glutamate ligase: murD (FIU90_05895).
UDP-N-acetylmuramoyl-L-alanyl-gamma-D-glutamyl-L-lysine <=> UDPMurNAc(oyl-L-Ala-D-gamma-Glu-L-Lys-D-Ala-D-Ala). ATP + UDP-N-acetylmuramoyl-L-alanyl-gamma-D-glutamyl-L-lysine + D-Alanyl-D-alanine <=> ADP + Orthophosphate + UDPMurNAc(oyl-L-Ala-D-gamma-Glu-L-Lys-D-Ala-D-Ala) (R04573, EC 6.3.2.10). Catalysed by UDP-N-acetylmuramoyl-tripeptide--D-alanyl-D-alanine ligase: murF.
UDPMurNAc(oyl-L-Ala-D-gamma-Glu-L-Lys-D-Ala-D-Ala) <=> MurAc(oyl-L-Ala-D-gamma-Glu-L-Lys-D-Ala-D-Ala)-diphospho-undecaprenol. UDPMurNAc(oyl-L-Ala-D-gamma-Glu-L-Lys-D-Ala-D-Ala) + di-trans,poly-cis-Undecaprenyl phosphate <=> UMP + MurAc(oyl-L-Ala-D-gamma-Glu-L-Lys-D-Ala-D-Ala)-diphospho-undecaprenol (R05629, EC 2.7.8.13). Catalysed by phospho-N-acetylmuramoyl-pentapeptide-transferase: mraY.
MurAc(oyl-L-Ala-D-gamma-Glu-L-Lys-D-Ala-D-Ala)-diphospho-undecaprenol <=> Undecaprenyl-diphospho-N-acetylmuramoyl-(N-acetylglucosamine)-L-alanyl-gamma-D-glutamyl-L-lysyl-D-alanyl-D-alanine. MurAc(oyl-L-Ala-D-gamma-Glu-L-Lys-D-Ala-D-Ala)-diphospho-undecaprenol + UDP-N-acetyl-alpha-D-glucosamine <=> Undecaprenyl-diphospho-N-acetylmuramoyl-(N-acetylglucosamine)-L-alanyl-gamma-D-glutamyl-L-lysyl-D-alanyl-D-alanine + UDP (R05662, EC 2.4.1.227). Catalysed by UDP-N-acetylglucosamine--N-acetylmuramyl-(pentapeptide) pyrophosphoryl-undecaprenol N-acetylglucosamine transferase: murG.
XTP <=> Xanthosine 5'-phosphate. XTP + H2O <=> Xanthosine 5'-phosphate + Diphosphate (R02720, EC 3.6.1.66). Catalysed by XTP/dITP diphosphohydrolase: FIU90_10080.
Pantetheine <=> Pantetheine 4'-phosphate. ATP + Pantetheine <=> ADP + Pantetheine 4'-phosphate (R02971, EC 2.7.1.33). Catalysed by type III pantothenate kinase: coaX.
UDP-N-acetylmuramoyl-L-alanine <=> UDP-N-acetylmuramate. ATP + UDP-N-acetylmuramate + L-Alanine <=> ADP + Orthophosphate + UDP-N-acetylmuramoyl-L-alanine (R03193, EC 6.3.2.8). Catalysed by UDP-N-acetylmuramate--alanine ligase: murC1 (FIU90_05910), murC2 (FIU90_11275).
3'-AMP <=> Adenosine. 3'-AMP + H2O <=> Adenosine + Orthophosphate (R01562, EC 3.1.3.6). Catalysed by 5'/3'-nucleotidase: surE.
3'-UMP <=> Uridine. 3'-UMP + H2O <=> Uridine + Orthophosphate (R01877, EC 3.1.3.6). Catalysed by 5'/3'-nucleotidase: surE.
Carbamate <=> Carbamoyl phosphate. ATP + Carbamate <=> ADP + Carbamoyl phosphate (R01395, EC 6.3.5.5). Catalysed by carbamoyl-phosphate synthase large subunit: carB; carbamoyl-phosphate synthase small subunit: carA.
D-Allose 6-phosphate <=> D-Allulose 6-phosphate (R09030, EC 5.3.1.6). Catalysed by ribose 5-phosphate isomerase B: ywlF.
L-Selenocysteine <=> L-Alanine + Hydrogen selenide. L-Selenocysteine + Reduced acceptor <=> Hydrogen selenide + L-Alanine + Acceptor (R03599, EC 4.4.1.16). Catalysed by cysteine desulfurase / selenocysteine lyase: sufS (FIU90_02590).
Glutaminyl-tRNA <=> L-Glutamyl-tRNA(Gln). Glutaminyl-tRNA + L-Glutamate + Orthophosphate + ADP <=> L-Glutamyl-tRNA(Gln) + L-Glutamine + ATP + H2O (R03905, EC 6.3.5.7). Catalysed by aspartyl-tRNA(Asn)/glutamyl-tRNA(Gln) amidotransferase subunit A: gatA1 (FIU90_05515); aspartyl-tRNA(Asn)/glutamyl-tRNA(Gln) amidotransferase subunit B: gatB (FIU90_05525); aspartyl-tRNA(Asn)/glutamyl-tRNA(Gln) amidotransferase subunit C: gatC (FIU90_05510).
3'-CMP <=> Cytidine. 3'-CMP + H2O <=> Cytidine + Orthophosphate (R02370, EC 3.1.3.6). Catalysed by 5'/3'-nucleotidase: surE.
3-Hydroxyisovaleryl-CoA <=> 3-Methylcrotonyl-CoA. 3-Hydroxyisovaleryl-CoA <=> 3-Methylcrotonyl-CoA + H2O (R04137, EC 4.2.1.17). Catalysed by enoyl-CoA hydratase: echA6.
alpha-D-Galactosyl-(1->4)-beta-D-galactosyl-(1->4)-beta-D-glucosyl-(1<->1)-ceramide <=> Lactosylceramide. alpha-D-Galactosyl-(1->4)-beta-D-galactosyl-(1->4)-beta-D-glucosyl-(1<->1)-ceramide + H2O <=> D-Galactose + Lactosylceramide (R03618, EC 3.2.1.22). Catalysed by alpha-galactosidase: rafA.
(2S,3S)-3-Hydroxy-2-methylbutanoyl-CoA <=> 2-Methylbut-2-enoyl-CoA. (2S,3S)-3-Hydroxy-2-methylbutanoyl-CoA <=> 2-Methylbut-2-enoyl-CoA + H2O (R04204, EC 4.2.1.17). Catalysed by enoyl-CoA hydratase: echA6.
2-Methylbut-2-enoyl-CoA <=> (S)-2-Methylbutanoyl-CoA. (S)-2-Methylbutanoyl-CoA + Acceptor <=> 2-Methylbut-2-enoyl-CoA + Reduced acceptor (R03172, EC 1.3.8.7). Catalysed by acyl-CoA dehydrogenase: mmgC2, FIU90_10425, mmgC7, acrC3.
Cortolone <=> Tetrahydrocortisone. Cortolone + NAD+ <=> Tetrahydrocortisone + NADH + H+ (R04831, EC 1.1.1.53). Catalysed by 3alpha(or 20beta)-hydroxysteroid dehydrogenase: fabG2 (FIU90_01720).
Cortol <=> Urocortisol. Cortol + NAD+ <=> Urocortisol + NADH + H+ (R04834, EC 1.1.1.53). Catalysed by 3alpha(or 20beta)-hydroxysteroid dehydrogenase: fabG2.
Pregnanediol <=> Pregnanolone. Pregnanediol + NAD+ <=> Pregnanolone + NADH + H+ (R04847, EC 1.1.1.53). Catalysed by 3alpha(or 20beta)-hydroxysteroid dehydrogenase: fabG2.
Phenylpropanoate <=> cis-3-(Carboxy-ethyl)-3,5-cyclo-hexadiene-1,2-diol. Phenylpropanoate + Oxygen + NADH + H+ <=> cis-3-(Carboxy-ethyl)-3,5-cyclo-hexadiene-1,2-diol + NAD+ (R06782, EC 1.14.12.19). Catalysed by 3-phenylpropionate/trans-cinnamate dioxygenase ferredoxin reductase component: fdr.
L-Selenocystathionine <=> Selenohomocysteine. L-Selenocystathionine + H2O <=> Selenohomocysteine + Ammonia + Pyruvate (R04941, EC 4.4.1.13). Catalysed by cysteine-S-conjugate beta-lyase: metC.
Selenohomocysteine <=> L-Selenomethionine. Selenohomocysteine + 5-Methyltetrahydropteroyltri-L-glutamate <=> L-Selenomethionine + Tetrahydropteroyltri-L-glutamate (R09365, EC 2.1.1.13). Catalysed by 5-methyltetrahydrofolate--homocysteine methyltransferase: metH1, metH2.
L-Selenomethionine <=> Methaneselenol. L-Selenomethionine + H2O <=> Methaneselenol + Ammonia + 2-Oxobutanoate (R04770, EC 4.4.1.11). Catalysed by methionine-gamma-lyase: mdeA2.
L-Selenomethionine <=> Selenomethionyl-tRNA(Met). ATP + L-Selenomethionine + tRNA(Met) <=> AMP + Diphosphate + Selenomethionyl-tRNA(Met) (R04773, EC 6.1.1.10). Catalysed by methionyl-tRNA synthetase: metG (FIU90_10265).
Guanosine 3'-phosphate <=> Guanosine. Guanosine 3'-phosphate + H2O <=> Guanosine + Orthophosphate (R02148, EC 3.1.3.6). Catalysed by 5'/3'-nucleotidase: surE.
trans-3-Chloroallyl aldehyde <=> trans-3-Chloro-2-propene-1-ol. trans-3-Chloro-2-propene-1-ol + NAD+ <=> trans-3-Chloroallyl aldehyde + NADH + H+ (R05233, EC 1.1.1.1). Catalysed by S-(hydroxymethyl)glutathione dehydrogenase / alcohol dehydrogenase: flhA2, FIU90_14605.
trans-3-Chloro-2-propene-1-ol <=> trans-1,3-Dichloropropene. trans-1,3-Dichloropropene + H2O <=> trans-3-Chloro-2-propene-1-ol + Hydrochloric acid (R05367, EC 3.8.1.5). Catalysed by haloalkane dehalogenase: dhmA (FIU90_10435).
cis-3-Chloroallyl aldehyde <=> cis-3-Chloro-2-propene-1-ol. cis-3-Chloro-2-propene-1-ol + NAD+ <=> cis-3-Chloroallyl aldehyde + NADH + H+ (R05234, EC 1.1.1.1). Catalysed by S-(hydroxymethyl)glutathione dehydrogenase / alcohol dehydrogenase: flhA2, FIU90_14605.
cis-3-Chloro-2-propene-1-ol <=> cis-1,3-Dichloropropene. cis-1,3-Dichloropropene + H2O <=> cis-3-Chloro-2-propene-1-ol + Hydrochloric acid (R05368, EC 3.8.1.5). Catalysed by haloalkane dehalogenase: dhmA.
2-Chloroethanol <=> 1,2-Dichloroethane. 1,2-Dichloroethane + H2O <=> 2-Chloroethanol + Hydrochloric acid (R05284, EC 3.8.1.5). Catalysed by haloalkane dehalogenase: dhmA.
Adipyl-CoA <=> 5-Carboxy-2-pentenoyl-CoA. Adipyl-CoA + FAD <=> 5-Carboxy-2-pentenoyl-CoA + FADH2 (R06943, EC 1.3.99.-). Catalysed by acyl-CoA dehydrogenase: acrC2 (FIU90_03325).
cis-2-Chloro-4-carboxymethylenebut-2-en-1,4-olide <=> 2-Chloromaleylacetate. cis-2-Chloro-4-carboxymethylenebut-2-en-1,4-olide + H2O <=> 2-Chloromaleylacetate (R05511, EC 3.1.1.45). Catalysed by carboxymethylenebutenolidase: FIU90_00550, clcD.
L-Allothreonine <=> Glycine. L-Allothreonine <=> Glycine + Acetaldehyde (R06171, EC 4.1.2.48). Catalysed by threonine aldolase: ltaE.
4-Fluoromuconolactone <=> 2-Maleylacetate. 4-Fluoromuconolactone + H2O <=> 2-Maleylacetate + Hydrofluoric acid (R08121, EC 3.1.1.45). Catalysed by carboxymethylenebutenolidase: FIU90_00550, clcD.
Chlorophyll b <=> Chlorophyllide b. Chlorophyllide b + Phytyl diphosphate <=> Chlorophyll b + Diphosphate (R09067, EC 2.5.1.62). Catalysed by chlorophyll/bacteriochlorophyll a synthase: FIU90_13885.
Linamarin <=> Acetone cyanohydrin. Linamarin + H2O <=> Acetone cyanohydrin + beta-D-Glucose (R10040, EC 3.2.1.21). Catalysed by beta-glucosidase: bglX1, bglX2, bglX3.
(S)-2-Aminobutanoate <=> 2-Oxobutanoate. (S)-2-Aminobutanoate + 2-Oxoglutarate <=> 2-Oxobutanoate + L-Glutamate (R10991, EC 2.6.1.42). Catalysed by branched-chain amino acid aminotransferase: ilvE1, ilvE2.
(S)-2-Aminobutanoate <=> gamma-L-Glutamyl-L-2-aminobutyrate. ATP + L-Glutamate + (S)-2-Aminobutanoate <=> ADP + Orthophosphate + gamma-L-Glutamyl-L-2-aminobutyrate (R10993, EC 6.3.2.2). Catalysed by glutamate---cysteine ligase: gshA.
gamma-L-Glutamyl-L-2-aminobutyrate <=> Ophthalmate. ATP + gamma-L-Glutamyl-L-2-aminobutyrate + Glycine <=> ADP + Orthophosphate + Ophthalmate (R10994, EC 6.3.2.3). Catalysed by glutathione synthase: gshB.
Acyl-[acyl-carrier protein] <=> Acyl phosphate. Acyl-[acyl-carrier protein] + Orthophosphate <=> Acyl phosphate + Acyl-carrier protein (R12240, EC 2.3.1.274). Catalysed by phosphate acyltransferase: plsX (FIU90_12470).
Daidzin <=> Daidzein. Daidzin + H2O <=> Daidzein + beta-D-Glucose (R13051, EC 3.2.1.21). Catalysed by beta-glucosidase: bglX1, bglX2, bglX3.
Acyl-[acyl-carrier protein] + Malonyl-[acyl-carrier protein] <=> 3-Oxoacyl-[acyl-carrier protein] + CO2 + Acyl-carrier protein (R02768, EC 2.3.1.179, 2.3.1.41). Catalysed by 3-oxoacyl-[acyl-carrier-protein] synthase I: fabB; 3-oxoacyl-[acyl-carrier-protein] synthase II: fabF.
1,3,4,6-Tetrachloro-1,4-cyclohexadiene + H2O <=> 2,4,5-Trichloro-2,5-cyclohexadiene-1-ol + Hydrochloric acid (R05369, EC 3.8.1.5). Catalysed by haloalkane dehalogenase: dhmA.
2,4,5-Trichloro-2,5-cyclohexadiene-1-ol + H2O <=> 2,5-Dichloro-2,5-cyclohexadiene-1,4-diol + Hydrochloric acid (R05370, EC 3.8.1.5). Catalysed by haloalkane dehalogenase: dhmA.

## Other genes on the map
FIU90_02810: hypothetical protein [K00404; EC 7.1.1.9]
ccoP (FIU90_02825): Cbb3-type cytochrome c oxidase subunit CcoP [K00406]
FIU90_02820: Cbb3-type cytochrome oxidase component FixQ [K00407]
petA (FIU90_01520): Ubiquinol-cytochrome c reductase iron-sulfur subunit [K00411; EC 7.1.1.8]
petB (FIU90_01515): Cytochrome b [K00412]
petC (FIU90_01510): Cytochrome c1 precursor [K00413]
atpB (FIU90_11490): ATP synthase subunit a [K02108]
atpF1 (FIU90_11475): ATP synthase subunit b precursor [K02109]
atpF2 (FIU90_11480): ATP synthase subunit b 2 [K02109]
atpE (FIU90_11485): ATP synthase subunit c [K02110]
atpA (FIU90_12595): ATP synthase subunit alpha [K02111; EC 7.1.2.2, 7.2.2.1]
atpD (FIU90_12610): ATP synthase subunit beta [K02112; EC 7.1.2.2, 7.2.2.1]
atpH (FIU90_12590): ATP synthase subunit delta [K02113]
atpC (FIU90_12615): ATP synthase epsilon chain [K02114]
atpG (FIU90_12600): ATP synthase gamma chain [K02115]
ctaG (FIU90_06870): Cytochrome c oxidase assembly protein CtaG [K02258]
ctaD (FIU90_06855): Cytochrome c oxidase subunit 1 [K02274; EC 7.1.1.9]
ctaC (FIU90_06850): Cytochrome c oxidase subunit 2 precursor [K02275; EC 7.1.1.9]
ctaE (FIU90_06875): Cytochrome c oxidase subunit 3 [K02276; EC 7.1.1.9]
ftsI (FIU90_05875): Peptidoglycan synthase FtsI [K03587; EC 3.4.16.4]
mrcA1 (FIU90_05335): Penicillin-binding protein 1A [K03814; EC 2.4.99.28]
ndh1 (FIU90_07450): NADH dehydrogenase [K03885; EC 1.6.5.9]
yjlD (FIU90_11520): NADH dehydrogenase-like protein YjlD [K03885; EC 1.6.5.9]
pbpG1 (FIU90_04205): Penicillin-binding protein 2D [K05366; EC 2.4.99.28, 3.4.16.4]
pbpG2 (FIU90_06785): Penicillin-binding protein 2D [K05366; EC 2.4.99.28, 3.4.16.4]
mrcA2 (FIU90_10740): Penicillin-binding protein 1A [K05366; EC 2.4.99.28, 3.4.16.4]
pbp (FIU90_09790): Beta-lactam-inducible penicillin-binding protein [K05515; EC 3.4.16.4]
dacA (FIU90_10250): D-alanyl-D-alanine carboxypeptidase DacA precursor [K07258; EC 3.4.16.4]
cycM (FIU90_15265): Cytochrome c-552 [K08738]
FIU90_05980: 3 beta-hydroxysteroid dehydrogenase/Delta 5-->4-isomerase [K28561; EC 1.-.-.-]

## Modules complete in this genome
Valine/isoleucine biosynthesis, pyruvate => valine / 2-oxobutanoate => isoleucine (M00019)
Serine biosynthesis, glycerate-3P => serine (M00020)
Cysteine biosynthesis, serine => cysteine (M00021)
Shikimate pathway, phosphoenolpyruvate + erythrose-4P => chorismate (M00022)
Tryptophan biosynthesis, chorismate => tryptophan (M00023)
Phenylalanine biosynthesis, chorismate => phenylpyruvate => phenylalanine (M00024)
Tetrahydrofolate biosynthesis, GTP => THF (M00126)
Histidine biosynthesis, PRPP => histidine (M00026)
Ornithine biosynthesis, glutamate => ornithine (M00028)
De novo purine biosynthesis, PRPP + glutamine => IMP (M00048)
Adenine ribonucleotide biosynthesis, IMP => ADP,ATP (M00049)
Guanine ribonucleotide biosynthesis, IMP => GDP,GTP (M00050)
Pyrimidine ribonucleotide biosynthesis, UMP => UDP/UTP,CDP/CTP (M00052)
Cytochrome c oxidase, cbb3-type (M00156)
Deoxyribonucleotide biosynthesis, ADP/GDP/CDP/UDP => dATP/dGTP/dCTP/dUTP (M00053)
Tyrosine biosynthesis, chorismate => arogenate => tyrosine (M00040)
beta-Oxidation, acyl-CoA synthesis (M00086)
NADH:quinone oxidoreductase, prokaryotes (M00144)
Succinate dehydrogenase, prokaryotes (M00149)
Citrate cycle, first carbon oxidation, oxaloacetate => 2-oxoglutarate (M00010)
Citrate cycle, second carbon oxidation, 2-oxoglutarate => oxaloacetate (M00011)
Glyoxylate cycle (M00012)
Glycolysis, core module involving three-carbon compounds (M00002)
Gluconeogenesis, oxaloacetate => fructose-6P (M00003)
PRPP biosynthesis, ribose-5P => PRPP (M00005)
NAD biosynthesis, aspartate => quinolinate => NAD (M00115)
Glutathione biosynthesis, glutamate => glutathione (M00118)
Pentose phosphate pathway, non-oxidative phase, fructose-6P => ribose-5P (M00007)
Entner-Doudoroff pathway, glucose-6P => glyceraldehyde-3P + pyruvate (M00008)
Citrate cycle (TCA cycle, Krebs cycle) (M00009)
Proline biosynthesis, glutamate => proline (M00015)
Lysine biosynthesis, succinyl-DAP pathway, aspartate => lysine (M00016)
Threonine biosynthesis, aspartate => homoserine => threonine (M00018)
Coenzyme A biosynthesis, pantothenate => CoA (M00120)
Lycopene biosynthesis, geranylgeranyl-PP => lycopene (M00097)
Cytochrome bc1 complex respiratory unit (M00151)
Cytochrome c oxidase, prokaryotes (M00155)
Glycine cleavage system (M00621)
UDP-Gal biosynthesis, Gal => UDP-Gal (M00554)
Isoleucine biosynthesis, threonine => 2-oxobutanoate => isoleucine (M00570)
F-type ATPase, prokaryotes and chloroplasts (M00157)
Leucine biosynthesis, 2-oxoisovalerate => 2-oxoisocaproate (M00432)
Fatty acid biosynthesis, initiation (M00082)
Fatty acid biosynthesis, elongation (M00083)
CAM (Crassulacean acid metabolism), dark (M00168)
Pyruvate oxidation, pyruvate => acetyl-CoA (M00307)
Phosphatidylethanolamine (PE) biosynthesis, PA => PS => PE (M00093)
CAM (Crassulacean acid metabolism), light (M00169)
Arginine biosynthesis, ornithine => arginine (M00844)
dTDP-L-Rha biosynthesis, Glc-1P => dTDP-L-Rha (M00793)
Lipoic acid biosynthesis, plants and bacteria, octanoyl-ACP => dihydrolipoyl-E2/H (M00881)
Molybdenum cofactor biosynthesis, GTP => molybdenum cofactor (M00880)
Pyrimidine deoxyribonucleotide biosynthesis, UDP => dTTP (M00938)
Proline degradation, proline => glutamate (M00970)
UDP-GlcNAc biosynthesis, prokaryotes, Fru-6P => UDP-GlcNAc (M00909)
UDP-MurNAc biosynthesis, Fru-6P => UDP-MurNAc (M00995)
GDP-L-Fuc biosynthesis, GDP-Man => GDP-L-Fuc (M01016)
Spirilloxanthin biosynthesis, bacteria, lycopene => spirilloxanthin (M01039)
UDP-GlcA/GalA biosynthesis, UDP-Glc => UDP-GlcA => UDP-GalA (M00999)
UDP-ManNAcA biosynthesis, UDP-GlcNAc => UDP-ManNAcA (M01014)
Astaxanthin biosynthesis, beta-carotene => astaxanthin (M01044)
Zeaxanthin biosynthesis, lycopene => beta-carotene => zeaxanthin (M01045)
GDP-Man biosynthesis, Fru-6P => GDP-Man (M01000)
